One subsystem of SRR9222422.asm1 (Gibbons-Lab/2021_microbiome_course_data), a genome-scale metabolic model of an organism or community that the file does not name: 4 reactions and 1 gene.
The model file names no subsystems; reactions are grouped by the subsystem or pathway that their identifiers have in BiGG, VMH, KEGG or MetaCyc, so a group may be only a fragment of its pathway.

- H2O + Xylan (4 backbone units, 1 glcur side chain) ⇌ D-Glucuronate + Xylotetraose in the cytosol. Alpha-glucuronidase, de-branching xylan, no gene assigned.
- 3 H2O + Xylotetraose ⇌ 4 D-Xylose in the cytosol. Exo-xylosidase, encoded by k79_87_146.
- 2 H2O + Xylotriose ⇌ 3 D-Xylose in the cytosol. Exo-xylosidase, encoded by k79_87_146.
- H2O + Xylobiose ⇌ 2 D-Xylose in the cytosol. Exo-xylosidase, encoded by k79_87_146.

Subsystem: Xylan Metabolism